One subsystem of Enterococcus faecalis ATCC 29212 (maitevs/proyecto_redes), a genome-scale metabolic model of Enterococcus faecalis ATCC 29212: 167 reactions and 48 genes (part 1 of 2).
The model file names no subsystems; reactions are grouped by the subsystem or pathway that their identifiers have in BiGG, VMH, KEGG or MetaCyc, so a group may be only a fragment of its pathway.

- CTP + 2-Aminoethylphosphonate => Diphosphate + CMP-2-aminoethylphosphonate in the cytosol. Ethanolamine-Phosphate Cytidylyltransferase (EC 2.7.7.14), encoded by BQ6123_RS13475.
- 1-Didecanoylglycerophosphoethanolamine (C12:0 Pe) + H2O => Laurate + Sn-Glycero-3-phosphoethanolamine + H+ in the cytosol. Lysophospholipase L1 (2-acylglycerophosphoethanolamine, n-C12:0), encoded by BQ6123_RS10785.
- Sn-Glycero-3-phosphoethanolamine + H2O => Ethanolamine + Glycerol 3-phosphate + H+ in the cytosol. Glycerophosphodiester phosphodiesterase (Glycerophosphoethanolamine) (EC 3.1.4.2, 3.1.4.46), encoded by (BQ6123_RS06175 or WP_010713262.1 or BQ6123_RS04710 or WP_002363211.1 or BQ6123_RS03710) or WP_075578554.1.
- Dodecanoyl-ACP (n-C12:0ACP) + Glycerol 3-phosphate => 1-Dodecanoyl-Glycero-3-Phosphate + Acyl carrier protein in the cytosol. Glycerol-3-phosphate acyltransferase (C12:0) (EC 2.3.1.15), encoded by WP_002360243.1 or (BQ6123_RS11885 and BQ6123_RS02625).
- (R)2-methylbutyrylCoA + Acyl carrier protein <=> 2-methylbutanoyl-ACP,2-methylbutyryl-ACP + CoA in the cytosol. 2-methylbutanoyl-CoA[acyl-carrier-protein] transferase, encoded by WP_002356280.1 or BQ6123_RS13420.
- 14-methyl-hexa-decanoyl-ACP + CoA <=> Acyl carrier protein + Fa12coa,Anteiso-C17:0 CoA Anteisoheptadecanoyl-CoA in the cytosol. 14-methyl-hexa-decanoyl-ACP[acyl-carrier-protein] transferase, encoded by BQ6123_RS13420 or WP_002356280.1.
- 12-methyl-tetra-decanoyl-ACP + CoA <=> Acyl carrier protein + Fa4coa,Anteiso-C15:0 CoA Anteisopentadecanoyl-CoA in the cytosol. 12-methyl-tetra-decanoyl-ACP[acyl-carrier-protein] transferase, encoded by BQ6123_RS13420 or WP_002356280.1.
- Acyl carrier protein + Isobutylyrl-CoA <=> 2-methylpropionyl-ACP,isobutyryl-ACP + CoA in the cytosol. 2-methylpropionyl-CoA[acyl-carrier-protein] transferase, encoded by BQ6123_RS13420 or WP_002356280.1.
- 14-methyl-pentadecanoyl-ACP + CoA <=> Acyl carrier protein + Fa6coa,Iso-C16:0 CoA Isohexadecanoyl-CoA in the cytosol. 14-methyl-pentadecanoyl-ACP[acyl-carrier-protein] transferase, encoded by BQ6123_RS13420 or WP_002356280.1.
- 15-methyl-hexa-decanoyl-ACP + CoA <=> Acyl carrier protein + Fa11coa, Iso-C17:0 CoA Isoheptadecanoyl-CoA in the cytosol. 15-methyl-hexa-decanoyl-ACP[acyl-carrier-protein] transferase, encoded by WP_002356280.1 or BQ6123_RS13420.
- 13-methyl-tetra-decanoyl-ACP + CoA <=> Acyl carrier protein + Fa3coa,Iso-C15:0 CoA Isopentadecanoyl-CoA in the cytosol. 13-methyl-tetra-decanoyl-ACP[acyl-carrier-protein] transferase, encoded by BQ6123_RS13420 or WP_002356280.1.
- 12-methyl-tridecanoyl-ACP + CoA <=> Acyl carrier protein + Fa1coa,Iso-C14:0 CoA Isotetradecanoyl-CoA in the cytosol. 12-methyl-tridecanoyl-ACP[acyl-carrier-protein] transferase, encoded by BQ6123_RS13420 or WP_002356280.1.
- Acyl carrier protein + Isovaleryl-CoA <=> 3-methylbutanoyl-ACP,isovaleryl-ACP + CoA in the cytosol. 3-methylbutanoyl-CoA[acyl-carrier-protein] transferase, encoded by BQ6123_RS13420 or WP_002356280.1.
- CoA + Palmitoyl-ACP (n-C16:0ACP) <=> Acyl carrier protein + Palmityl-CoA in the cytosol. Hexadecanoyl-ACP[acyl-carrier-protein] transferase, encoded by BQ6123_RS13420 or WP_002356280.1.
- CoA + Octadecanoyl-ACP (n-C18:0ACP) <=> Acyl carrier protein + Stearoyl-CoA (n-C18:0CoA) in the cytosol. Stearyl-ACP[acyl-carrier-protein] transferase, encoded by BQ6123_RS13420 or WP_002356280.1.
- CoA + Myristoyl-ACP (n-C14:0ACP) <=> Acyl carrier protein + Tetradecanoyl-CoA (n-C14:0CoA) in the cytosol. Tetradecanoyl-ACP[acyl-carrier-protein] transferase, encoded by WP_002356280.1 or BQ6123_RS13420.
- 1-tetradecanoyl-sn-glycerol 3-phosphate + Tetradecanoyl-CoA (n-C14:0CoA) => CoA + 1,2-ditetradecanoyl-sn-glycerol 3-phosphate in the cytosol. Myristoyl-1-acylglycerol-3-phosphate O-acyltransferase, encoded by BQ6123_RS08280 or WP_075578666.1.
- CTP + H+ + 1,2-ditetradecanoyl-sn-glycerol 3-phosphate => CDP-1,2-ditetradecanoylglycerol + Diphosphate in the cytosol. CDP-diacylglycerol synthetase (n-C14:0) (EC 2.7.7.41), encoded by BQ6123_RS09070 or WP_010713185.1.
- CDP-1,2-ditetradecanoylglycerol + Glycerol 3-phosphate => CMP + H+ + Phosphatidylglycerophosphate (ditetradecanoyl, n-C14:0) in the cytosol. Phosphatidylglycerol synthase (n-C14:0), encoded by WP_002365382.1 or BQ6123_RS11695.
- H2O + Phosphatidylglycerophosphate (ditetradecanoyl, n-C14:0) => Phosphatidylglycerol (ditetradecanoyl, n-C14:0) + phosphate in the cytosol. Phosphatidylglycerol phosphate phosphatase (n-C14:0), encoded by WP_002355457.1.
- 2 Phosphatidylglycerol (ditetradecanoyl, n-C14:0) <=> Cardiolipin (tetratetradecanoyl, n-C14:0) + Glycerol in the cytosol. Myristoyl-cardiolipin synthase, encoded by BQ6123_RS02470 or BQ6123_RS06915.
- 2 Phosphatidylglycerol (dihexadecanoyl, n-C16:0) <=> Cardiolipin (tetrahexadecanoyl, n-C16:0) + Glycerol in the cytosol. Palmitoyl-cardiolipin synthase, encoded by BQ6123_RS02470 or BQ6123_RS06915.
- 2 Phosphatidylglycerol (dioctadecanoyl, n-C18:0) <=> Cardiolipin (tetraoctadecanoyl, n-C18:0) + Glycerol in the cytosol. Stearoyl-cardiolipin synthase, encoded by BQ6123_RS02470 or BQ6123_RS06915.
- 2 Phosphatidylglycerol (12-methyl-tetradecanoyl, anteiso-C15) <=> Cardiolipin (12-methyl-tetradecanoyl, anteiso-C15) + Glycerol in the cytosol. Anteisopentadecanoyl-cardiolipin synthase, encoded by BQ6123_RS06915 or BQ6123_RS02470.
- 2 Phosphatidylglycerol (14-methyl-hexadecanoyl, anteiso-C17) <=> Cardiolipin (14-methyl-hexadecanoyl, anteiso-C17) + Glycerol in the cytosol. Anteisoheptadecanoyl-cardiolipin synthase, encoded by BQ6123_RS06915 or BQ6123_RS02470.
- 2 Phosphatidylglycerol (12-methyltridecanoyl, iso-C14) <=> Cardiolipin (12-methyl-tridecanoyl, iso-C14) + Glycerol in the cytosol. Isotetradecanoyl-cardiolipin synthase, encoded by BQ6123_RS06915 or BQ6123_RS02470.
- 2 Phosphatidylglycerol (13-methyltetradecanoyl, iso-C15) <=> Cardiolipin (13-methyl-tetradecanoyl, iso-C15) + Glycerol in the cytosol. Isopentadecanoyl-cardiolipin synthase, encoded by BQ6123_RS02470 or BQ6123_RS06915.
- 2 Phosphatidylglycerol (14-methylpentadecanoyl, iso-C16) <=> Cardiolipin (14-methyl-pentadecanoyl, iso-C16) + Glycerol in the cytosol. Isohexadecanoyl-cardiolipin synthase, encoded by BQ6123_RS02470 or BQ6123_RS06915.
- 2 Phosphatidylglycerol (15-methyl-hexadecanoyl, iso-C17) <=> Cardiolipin (15-methyl-hexadecanoyl, iso-C17) + Glycerol in the cytosol. Isoheptadecanoyl-cardiolipin synthase, encoded by BQ6123_RS06915 or BQ6123_RS02470.
- 1-octadecanoyl-sn-glycerol 3-phosphate + Stearoyl-CoA (n-C18:0CoA) => CoA + 1,2-dioctadecanoyl-sn-glycerol 3-phosphate in the cytosol. Stearoyl-1-acylglycerol-3-phosphate O-acyltransferase, encoded by WP_075578666.1 or BQ6123_RS08280.
- CTP + H+ + 1,2-dioctadecanoyl-sn-glycerol 3-phosphate => CDP-1,2-dioctadecanoylglycerol + Diphosphate in the cytosol. CDP-diacylglycerol synthetase (n-C18:0) (EC 2.7.7.41), encoded by WP_010713185.1 or BQ6123_RS09070.
- CDP-1,2-dioctadecanoylglycerol + Glycerol 3-phosphate => CMP + H+ + Phosphatidylglycerophosphate (dioctadecanoyl, n-C18:0) in the cytosol. Phosphatidylglycerol synthase (n-C18:0) (EC 2.7.8.5), encoded by WP_002365382.1 or BQ6123_RS11695.
- H2O + Phosphatidylglycerophosphate (dioctadecanoyl, n-C18:0) => Phosphatidylglycerol (dioctadecanoyl, n-C18:0) + phosphate in the cytosol. Phosphatidylglycerol phosphate phosphatase (n-C18:0) (EC 3.1.3.27), encoded by WP_002355457.1.
- CDP-1,2-dioctadecanoylglycerol + L-serine => CMP + H+ + Phosphatidylserine (dioctadecanoyl, n-C18:0) in the cytosol. Phosphatidylserine syntase (n-C18:0) (EC 2.7.8.8), no gene assigned.
- H+ + Phosphatidylserine (dioctadecanoyl, n-C18:0) => CO2 + Phosphatidylethanolamine (dioctadecanoyl, n-C18:0) in the cytosol. Phosphatidylserine decarboxylase (n-C18:0) (EC 4.1.1.65), no gene assigned.
- 1-hexadecanoyl-sn-glycerol 3-phosphate + Palmityl-CoA => CoA + Phosphatidate-Bile-Pc-Pool in the cytosol. Palmitoyl-1-acylglycerol-3-phosphate O-acyltransferase, encoded by WP_075578666.1 or BQ6123_RS08280.
- CTP + H+ + Phosphatidate-Bile-Pc-Pool => CDP-1,2-dihexadecanoylglycerol + Diphosphate in the cytosol. CDP-diacylglycerol synthetase (n-C16:0) (EC 2.7.7.41), encoded by WP_010713185.1 or BQ6123_RS09070.
- CDP-1,2-dihexadecanoylglycerol + Glycerol 3-phosphate => CMP + H+ + Phosphatidylglycerophosphate (dihexadecanoyl, n-C16:0) in the cytosol. Phosphatidylglycerol synthase (n-C16:0) (EC 2.7.8.5), encoded by BQ6123_RS11695 or WP_002365382.1.
- H2O + Phosphatidylglycerophosphate (dihexadecanoyl, n-C16:0) => Phosphatidylglycerol (dihexadecanoyl, n-C16:0) + phosphate in the cytosol. Phosphatidylglycerol phosphate phosphatase (n-C16:0) (EC 3.1.3.27), encoded by WP_002355457.1.
- 1-isotetradecanoyl-sn-glycerol 3-phosphate (12-methyl-tridecanoyl, iso-C14) + Fa1coa,Iso-C14:0 CoA Isotetradecanoyl-CoA => CoA + H+ + 1,2-diisotetradecanoyl-sn-glycerol 3-phosphate (12-methyl-tridecanoyl, iso-C14) in the cytosol. Isotetradecanoyl-1-acylglycerol-3-phosphate O-acyltransferase, encoded by WP_075578666.1 or BQ6123_RS08280.
- CTP + H+ + 1,2-diisotetradecanoyl-sn-glycerol 3-phosphate (12-methyl-tridecanoyl, iso-C14) => CDP-1,2-diisotetradecanoylglycerol (12-methyl-tridecanoyl, iso-C14) + Diphosphate in the cytosol. Isotetradecanoyl-phosphatidate cytidylyltransferase, encoded by WP_010713185.1 or BQ6123_RS09070.
- CDP-1,2-diisotetradecanoylglycerol (12-methyl-tridecanoyl, iso-C14) + Glycerol 3-phosphate => CMP + H+ + Phosphatidylglycerophosphate (12-methyltridecanoyl, iso-C14) in the cytosol. Isotetradecanoyl-CDPdiacylglycerolsn-glycerol-3-phosphate 3-phosphatidyltransferase, encoded by WP_002365382.1 or BQ6123_RS11695.
- H2O + Phosphatidylglycerophosphate (12-methyltridecanoyl, iso-C14) => Phosphatidylglycerol (12-methyltridecanoyl, iso-C14) + phosphate in the cytosol. Isotetradecanoyl-Phosphatidylglycerophosphate phosphohydrolase, encoded by WP_002355457.1.
- Glycerol 3-phosphate + H+ + Fa1coa,Iso-C14:0 CoA Isotetradecanoyl-CoA => 1-isotetradecanoyl-sn-glycerol 3-phosphate (12-methyl-tridecanoyl, iso-C14) + CoA in the cytosol. Isotetradecanoyl-glycerol-3-phosphate O-acyltransferase, encoded by WP_002360243.1 or (BQ6123_RS02625 and BQ6123_RS11885).
- 1-isopentadecanoyl-sn-glycerol 3-phosphate (13-methyl-tetradecanoyl, iso-C15) + Fa3coa,Iso-C15:0 CoA Isopentadecanoyl-CoA => CoA + H+ + 1,2-diisopentadecanoyl-sn-glycerol 3-phosphate (13-methyl-tetradecanoyl, iso-C15) in the cytosol. Isopentadecanoyl-1-acylglycerol-3-phosphate O-acyltransferase, encoded by WP_075578666.1 or BQ6123_RS08280.
- CTP + H+ + 1,2-diisopentadecanoyl-sn-glycerol 3-phosphate (13-methyl-tetradecanoyl, iso-C15) => CDP-1,2-diisopentadecanoylglycerol (13-methyl-tetradecanoyl, iso-C15) + Diphosphate in the cytosol. Isopentadecanoyl-phosphatidate cytidylyltransferase, encoded by WP_010713185.1 or BQ6123_RS09070.
- CDP-1,2-diisopentadecanoylglycerol (13-methyl-tetradecanoyl, iso-C15) + Glycerol 3-phosphate => CMP + H+ + Phosphatidylglycerophosphate (13-methyltetradecanoyl, iso-C15) in the cytosol. Isopentadecanoyl-CDPdiacylglycerolsn-glycerol-3-phosphate 3-phosphatidyltransferase, encoded by BQ6123_RS11695 or WP_002365382.1.
- H2O + Phosphatidylglycerophosphate (13-methyltetradecanoyl, iso-C15) => Phosphatidylglycerol (13-methyltetradecanoyl, iso-C15) + phosphate in the cytosol. Isopentadecanoyl-Phosphatidylglycerophosphate phosphohydrolase, encoded by WP_002355457.1.
- Glycerol 3-phosphate + H+ + Fa3coa,Iso-C15:0 CoA Isopentadecanoyl-CoA => 1-isopentadecanoyl-sn-glycerol 3-phosphate (13-methyl-tetradecanoyl, iso-C15) + CoA in the cytosol. Isopentadecanoyl-glycerol-3-phosphate O-acyltransferase, encoded by WP_002360243.1 or (BQ6123_RS11885 and BQ6123_RS02625).
- 1-isoheptadecanoyl-sn-glycerol 3-phosphate (15-methyl-hexadecanoyl, iso-C17) + Fa11coa, Iso-C17:0 CoA Isoheptadecanoyl-CoA => CoA + 1,2-diisoheptadecanoyl-sn-glycerol 3-phosphate (15-methyl-hexadecanoyl, iso-C17) in the cytosol. Isoheptadecanoyl-1-acylglycerol-3-phosphate O-acyltransferase, encoded by BQ6123_RS08280 or WP_075578666.1.
- CTP + H+ + 1,2-diisoheptadecanoyl-sn-glycerol 3-phosphate (15-methyl-hexadecanoyl, iso-C17) => CDP-1,2-diisoheptadecanoylglycerol (15-methyl-hexadecanoyl, iso-C17) + Diphosphate in the cytosol. Isoheptadecanoyl-phosphatidate cytidylyltransferase, encoded by WP_010713185.1 or BQ6123_RS09070.
- CDP-1,2-diisoheptadecanoylglycerol (15-methyl-hexadecanoyl, iso-C17) + Glycerol 3-phosphate => CMP + H+ + Phosphatidylglycerophosphate (15-methyl-hexadecanoyl, iso-C17) in the cytosol. Isoheptadecanoyl-CDPdiacylglycerolsn-glycerol-3-phosphate 3-phosphatidyltransferase, encoded by BQ6123_RS11695 or WP_002365382.1.
- H2O + Phosphatidylglycerophosphate (15-methyl-hexadecanoyl, iso-C17) => Phosphatidylglycerol (15-methyl-hexadecanoyl, iso-C17) + phosphate in the cytosol. Isoheptadecanoyl-Phosphatidylglycerophosphate phosphohydrolase, encoded by WP_002355457.1.
- CDP-1,2-diisoheptadecanoylglycerol (15-methyl-hexadecanoyl, iso-C17) + L-serine => CMP + H+ + Phosphatidylserine (15-methyl-hexadecanoyl, iso-C17) in the cytosol. Isoheptadecanoyl-CDPdiacylglycerol-serine O-phosphatidyltransferase, no gene assigned.
- H+ + Phosphatidylserine (15-methyl-hexadecanoyl, iso-C17) => CO2 + Phosphatidylethanolamine (15-methyl-hexadecanoyl, iso-C17) in the cytosol. Isoheptadecanoyl-phosphatidylserine decarboxylase, no gene assigned.
- Glycerol 3-phosphate + Fa11coa, Iso-C17:0 CoA Isoheptadecanoyl-CoA => 1-isoheptadecanoyl-sn-glycerol 3-phosphate (15-methyl-hexadecanoyl, iso-C17) + CoA in the cytosol. Isoheptadecanoyl-glycerol-3-phosphate O-acyltransferase, encoded by WP_002360243.1 or (BQ6123_RS02625 and BQ6123_RS11885).
- 1-isohexadecanoyl-sn-glycerol 3-phosphate (14-methyl-pentadecanoyl, iso-C16) + Fa6coa,Iso-C16:0 CoA Isohexadecanoyl-CoA => CoA + H+ + 1,2-diisohexadecanoyl-sn-glycerol 3-phosphate (14-methyl-pentadecanoyl, iso-C16) in the cytosol. Isohexadecanoyl-1-acylglycerol-3-phosphate O-acyltransferase, encoded by BQ6123_RS08280 or WP_075578666.1.
- CTP + H+ + 1,2-diisohexadecanoyl-sn-glycerol 3-phosphate (14-methyl-pentadecanoyl, iso-C16) => CDP-1,2-diisohexadecanoylglycerol (14-methyl-pentadecanoyl, iso-C16) + Diphosphate in the cytosol. Isohexadecanoyl-phosphatidate cytidylyltransferase, encoded by WP_010713185.1 or BQ6123_RS09070.
- CDP-1,2-diisohexadecanoylglycerol (14-methyl-pentadecanoyl, iso-C16) + Glycerol 3-phosphate => CMP + H+ + Phosphatidylglycerophosphate (14-methylpentadecanoyl, iso-C16) in the cytosol. Isohexadecanoyl-CDPdiacylglycerolsn-glycerol-3-phosphate 3-phosphatidyltransferase, encoded by BQ6123_RS11695 or WP_002365382.1.
- H2O + Phosphatidylglycerophosphate (14-methylpentadecanoyl, iso-C16) => Phosphatidylglycerol (14-methylpentadecanoyl, iso-C16) + phosphate in the cytosol. Isohexadecanoyl-Phosphatidylglycerophosphate phosphohydrolase, encoded by WP_002355457.1.
- Glycerol 3-phosphate + H+ + Fa6coa,Iso-C16:0 CoA Isohexadecanoyl-CoA => 1-isohexadecanoyl-sn-glycerol 3-phosphate (14-methyl-pentadecanoyl, iso-C16) + CoA in the cytosol. Isohexadecanoyl-glycerol-3-phosphate O-acyltransferase, encoded by WP_002360243.1 or (BQ6123_RS02625 and BQ6123_RS11885).
- 1-anteisopentadecanoyl-sn-glycerol 3-phosphate (12-methyl-tetradecanoyl, anteiso-C15) + Fa4coa,Anteiso-C15:0 CoA Anteisopentadecanoyl-CoA => CoA + H+ + 1,2-dianteisopentadecanoyl-sn-glycerol 3-phosphate (12-methyl-tetradecanoyl, anteiso-C15) in the cytosol. Anteisopentadecanoyl-1-acylglycerol-3-phosphate O-acyltransferase, encoded by WP_075578666.1 or BQ6123_RS08280.
- CTP + H+ + 1,2-dianteisopentadecanoyl-sn-glycerol 3-phosphate (12-methyl-tetradecanoyl, anteiso-C15) => CDP-1,2-dianteisopentadecanoylglycerol (12-methyl-tetradecanoyl, anteiso-C15) + Diphosphate in the cytosol. Anteisopentadecanoyl-phosphatidate cytidylyltransferase, encoded by BQ6123_RS09070 or WP_010713185.1.
- CDP-1,2-dianteisopentadecanoylglycerol (12-methyl-tetradecanoyl, anteiso-C15) + Glycerol 3-phosphate => CMP + H+ + Phosphatidylglycerophosphate (12-methyl-tetradecanoyl, anteiso-C15) in the cytosol. Anteisopentadecanoyl-CDPdiacylglycerolsn-glycerol-3-phosphate 3-phosphatidyltransferase, encoded by BQ6123_RS11695 or WP_002365382.1.
- H2O + Phosphatidylglycerophosphate (12-methyl-tetradecanoyl, anteiso-C15) => Phosphatidylglycerol (12-methyl-tetradecanoyl, anteiso-C15) + phosphate in the cytosol. Anteisopentadecanoyl-Phosphatidylglycerophosphate phosphohydrolase, encoded by WP_002355457.1.
- Fa4coa,Anteiso-C15:0 CoA Anteisopentadecanoyl-CoA + Glycerol 3-phosphate + H+ => 1-anteisopentadecanoyl-sn-glycerol 3-phosphate (12-methyl-tetradecanoyl, anteiso-C15) + CoA in the cytosol. Anteisopentadecanoyl-glycerol-3-phosphate O-acyltransferase, encoded by WP_002360243.1 or (BQ6123_RS11885 and BQ6123_RS02625).
- 1-anteisoheptadecanoyl-sn-glycerol 3-phosphate (14-methyl-hexadecanoyl, anteiso-C17) + Fa12coa,Anteiso-C17:0 CoA Anteisoheptadecanoyl-CoA => CoA + 1,2-dianteisoheptadecanoyl-sn-glycerol 3-phosphate (14-methyl-hexadecanoyl, anteiso-C17) in the cytosol. Anteisoheptadecanoyl-1-acylglycerol-3-phosphate O-acyltransferase, encoded by BQ6123_RS08280 or WP_075578666.1.
- CTP + H+ + 1,2-dianteisoheptadecanoyl-sn-glycerol 3-phosphate (14-methyl-hexadecanoyl, anteiso-C17) => CDP-1,2-dianteisoheptadecanoylglycerol (14-methyl-hexadecanoyl, anteiso-C17) + Diphosphate in the cytosol. Anteisoheptadecanoyl-phosphatidate cytidylyltransferase, encoded by BQ6123_RS09070 or WP_010713185.1.
- CDP-1,2-dianteisoheptadecanoylglycerol (14-methyl-hexadecanoyl, anteiso-C17) + Glycerol 3-phosphate => CMP + H+ + Phosphatidylglycerophosphate (14-methyl-hexadecanoyl, anteiso-C17) in the cytosol. Anteisoheptadecanoyl-CDPdiacylglycerolsn-glycerol-3-phosphate 3-phosphatidyltransferase, encoded by BQ6123_RS11695 or WP_002365382.1.
- H2O + Phosphatidylglycerophosphate (14-methyl-hexadecanoyl, anteiso-C17) => Phosphatidylglycerol (14-methyl-hexadecanoyl, anteiso-C17) + phosphate in the cytosol. Anteisoheptadecanoyl-Phosphatidylglycerophosphate phosphohydrolase, encoded by WP_002355457.1.
- CDP-1,2-dianteisoheptadecanoylglycerol (14-methyl-hexadecanoyl, anteiso-C17) + L-serine => CMP + H+ + Phosphatidylserine (14-methyl-hexadecanoyl, anteiso-C17) in the cytosol. Anteisoheptadecanoyl-CDPdiacylglycerol-serine O-phosphatidyltransferase, no gene assigned.
- H+ + Phosphatidylserine (14-methyl-hexadecanoyl, anteiso-C17) => CO2 + Phosphatidylethanolamine (14-methyl-hexadecanoyl, anteiso-C17) in the cytosol. Anteisoheptadecanoyl-phosphatidylserine decarboxylase, no gene assigned.
- Fa12coa,Anteiso-C17:0 CoA Anteisoheptadecanoyl-CoA + Glycerol 3-phosphate => 1-anteisoheptadecanoyl-sn-glycerol 3-phosphate (14-methyl-hexadecanoyl, anteiso-C17) + CoA in the cytosol. Anteisoheptadecanoyl-glycerol-3-phosphate O-acyltransferase, encoded by WP_002360243.1 or (BQ6123_RS02625 and BQ6123_RS11885).
- 1-Dodecanoyl-Glycero-3-Phosphate + H2O => Laurate + Glycerol 3-phosphate + H+ in the cytosol. Lysophospholipase L1 (2-acylglycerophosphotidate, n-C12:0), encoded by BQ6123_RS10785.
- Glycerol 3-phosphate + Myristoyl-ACP (n-C14:0ACP) => 1-tetradecanoyl-sn-glycerol 3-phosphate + Acyl carrier protein in the cytosol. Glycerol-3-phosphate acyltransferase (C14:0) (EC 2.3.1.15), encoded by WP_002360243.1 or (BQ6123_RS11885 and BQ6123_RS02625).
- 1-tetradecanoyl-sn-glycerol 3-phosphate + H2O => Glycerol 3-phosphate + H+ + Tetradecanoate (n-C14:0) in the cytosol. Lysophospholipase L1 (2-acylglycerophosphotidate, n-C14:0), encoded by BQ6123_RS10785.
- Glycerol 3-phosphate + Myristelaidyl-ACP => 1-Acylglycerol-3P-7-Tetrade + Acyl carrier protein in the cytosol. Glycerol-3-phosphate acyltransferase (C14:1) (EC 2.3.1.15), encoded by WP_002360243.1 or (BQ6123_RS02625 and BQ6123_RS11885).
- 1-Acylglycerol-3P-7-Tetrade + H2O => Glycerol 3-phosphate + H+ + 9E-Tetradecenoic Acid (N-C14:1) in the cytosol. Lysophospholipase L1 (2-acylglycerophosphotidate, n-C14:1), encoded by BQ6123_RS10785.
- Glycerol 3-phosphate + Palmitoyl-ACP (n-C16:0ACP) => 1-hexadecanoyl-sn-glycerol 3-phosphate + Acyl carrier protein in the cytosol. Glycerol-3-phosphate acyltransferase (C16:0) (EC 2.3.1.15), encoded by WP_002360243.1 or (BQ6123_RS02625 and BQ6123_RS11885).
- 1-hexadecanoyl-sn-glycerol 3-phosphate + H2O => Glycerol 3-phosphate + H+ + Hexadecanoate (n-C16:0) in the cytosol. Lysophospholipase L1 (2-acylglycerophosphotidate, n-C16:0), encoded by BQ6123_RS10785.

Subsystem: Glycerophospholipid metabolism